One subsystem of GCM_P1_P3 (itsamit/GCM), a genome-scale metabolic model of an organism or community that the file does not name: 26 reactions and 20 genes.
The model file names no subsystems; reactions are grouped by the subsystem or pathway that their identifiers have in BiGG, VMH, KEGG or MetaCyc, so a group may be only a fragment of its pathway.

- PAN + ATP ⇌ ADP + H+ + 4-phosphopantothenate in the c0ml. ATP:pantothenate 4'-phosphotransferase (EC 2.7.1.33), encoded by fig|6666666.1000594.peg.1593 or fig|6666666.1000594.peg.1593.
- CTP + L-Cysteine + 4-phosphopantothenate → (R)-4'-Phosphopantothenoyl-L-cysteine + PPi + CMP + 2 H+ in the c0ml. 4 Phosphopantothenate L cysteine ligase (EC 6.3.2.5), encoded by fig|6666666.1000594.peg.2029.
- N-Pantothenoylcysteine + ATP ⇌ ADP + H+ + (R)-4'-Phosphopantothenoyl-L-cysteine in the c0ml. ATP:pantothenate 4'-phosphotransferase (EC 2.7.1.33), encoded by fig|6666666.1000594.peg.1593.
- H+ + (R)-4'-Phosphopantothenoyl-L-cysteine → CO2 + Phosphopantetheine in the c0ml. N-[(R)-4'-Phosphopantothenoyl]-L-cysteine carboxy-lyase (EC 4.1.1.36), encoded by fig|6666666.1000594.peg.2029 and fig|6666666.1000594.peg.2029.
- Phosphopantetheine + ATP ⇌ PPi + Dephospho-CoA in the c0ml. ATP:pantetheine-4'-phosphate adenylyltransferase (EC 2.7.7.3), encoded by fig|6666666.1000594.peg.2410.
- Dephospho-CoA + ATP → ADP + CoA + H+ in the c0ml. ATP:dephospho-CoA 3'-phosphotransferase (EC 2.7.1.24), encoded by fig|6666666.1000594.peg.2169 or fig|6666666.1000594.peg.2168.
- Pantetheine + ATP ⇌ ADP + H+ + Phosphopantetheine in the c0ml. ATP:pantothenate 4'-phosphotransferase (EC 2.7.1.33, 2.7.1.34), encoded by fig|6666666.1000594.peg.1593.
- ATP + L-Cysteine + 4-phosphopantothenate → PPi + AMP + 2 H+ + (R)-4'-Phosphopantothenoyl-L-cysteine in the c0ml. 4 Phosphopantothenate L cysteine ligase (EC 6.3.2.5, 6.3.2.51), encoded by fig|6666666.1000594.peg.2029.
- NADPH + ALCTT + H+ → NADP + 2,3-Dihydroxy-isovalerate in the c0ml. 2,3-Dihydroxy-3-methylbutanoate:NADP+ oxidoreductase (isomerizing) (EC 1.1.1.86), encoded by unknown gene.
- 2,3-Dihydroxy-isovalerate → 3-Methyl-2-oxobutanoate + H2O in the c0ml. 2,3-Dihydroxy-3-methylbutanoate hydro-lyase (EC 4.2.1.9), encoded by fig|6666666.1000594.peg.12 or fig|6666666.1000594.peg.11 or fig|6666666.1000594.peg.2443.
- H2O + 3-Methyl-2-oxobutanoate + 5-10-Methylenetetrahydrofolate ⇌ 2-Dehydropantoate + Tetrahydrofolate in the c0ml. 5 10 Methylenetetrahydrofolate 3 methyl 2 oxobutanoate hydroxymethyltransferase (EC 2.1.2.11), encoded by fig|6666666.1000594.peg.1936 or fig|6666666.1000594.peg.425.
- 2-Dehydropantoate + NADPH + H+ → Pantoate + NADP in the c0ml. Pantoate NADP plus 2 oxidoreductase (EC 1.1.1.169), encoded by unknown gene.
- apo-ACP + CoA → ACP + Adenosine in the c0ml. CoA:apo-[acyl-carrier-protein] pantetheinephosphotransferase (EC 2.7.8.-, 2.7.8.7), encoded by unknown gene.
- apo-ACP + CoA ⇌ Adenosine + ACP in the c0csp. CoA:apo-[acyl-carrier-protein] pantetheinephosphotransferase (EC 2.7.8.-, 2.7.8.7), encoded by fig|6666666.1000126.peg.1411.
- PAN + ATP ⇌ ADP + H+ + 4-phosphopantothenate in the c0csp. ATP:pantothenate 4'-phosphotransferase (EC 2.7.1.33), encoded by fig|6666666.1000126.peg.2947 or fig|6666666.1000126.peg.1889 or fig|6666666.1000126.peg.1889 or fig|6666666.1000126.peg.2947.
- CTP + L-Cysteine + 4-phosphopantothenate → (R)-4'-Phosphopantothenoyl-L-cysteine + PPi + CMP + 2 H+ in the c0csp. 4 Phosphopantothenate L cysteine ligase (EC 6.3.2.5), encoded by fig|6666666.1000126.peg.914.
- N-Pantothenoylcysteine + ATP ⇌ ADP + H+ + (R)-4'-Phosphopantothenoyl-L-cysteine in the c0csp. ATP:pantothenate 4'-phosphotransferase (EC 2.7.1.33), encoded by fig|6666666.1000126.peg.2947 or fig|6666666.1000126.peg.1889.
- H+ + (R)-4'-Phosphopantothenoyl-L-cysteine → CO2 + Phosphopantetheine in the c0csp. N-[(R)-4'-Phosphopantothenoyl]-L-cysteine carboxy-lyase (EC 4.1.1.36), encoded by fig|6666666.1000126.peg.914 and fig|6666666.1000126.peg.914.
- Phosphopantetheine + ATP ⇌ PPi + Dephospho-CoA in the c0csp. ATP:pantetheine-4'-phosphate adenylyltransferase (EC 2.7.7.3), encoded by fig|6666666.1000126.peg.1570.
- Dephospho-CoA + ATP → ADP + CoA + H+ in the c0csp. ATP:dephospho-CoA 3'-phosphotransferase (EC 2.7.1.24), encoded by fig|6666666.1000126.peg.1035.
- Pantetheine + ATP ⇌ ADP + H+ + Phosphopantetheine in the c0csp. ATP:pantothenate 4'-phosphotransferase (EC 2.7.1.33, 2.7.1.34), encoded by fig|6666666.1000126.peg.2947 or fig|6666666.1000126.peg.1889.
- ATP + L-Cysteine + 4-phosphopantothenate → PPi + AMP + 2 H+ + (R)-4'-Phosphopantothenoyl-L-cysteine in the c0csp. 4 Phosphopantothenate L cysteine ligase (EC 6.3.2.5, 6.3.2.51), encoded by fig|6666666.1000126.peg.914.
- ALCTT + NADPH + H+ → NADP + 2,3-Dihydroxy-isovalerate in the c0csp. 2,3-Dihydroxy-3-methylbutanoate:NADP+ oxidoreductase (isomerizing) (EC 1.1.1.86), encoded by unknown gene.
- 2,3-Dihydroxy-isovalerate → 3-Methyl-2-oxobutanoate + H2O in the c0csp. 2,3-Dihydroxy-3-methylbutanoate hydro-lyase (EC 4.2.1.9), encoded by fig|6666666.1000126.peg.263 or fig|6666666.1000126.peg.259.
- H2O + 3-Methyl-2-oxobutanoate + 5-10-Methylenetetrahydrofolate ⇌ 2-Dehydropantoate + Tetrahydrofolate in the c0csp. 5 10 Methylenetetrahydrofolate 3 methyl 2 oxobutanoate hydroxymethyltransferase (EC 2.1.2.11), encoded by fig|6666666.1000126.peg.1308 or fig|6666666.1000126.peg.1823.
- 2-Dehydropantoate + NADPH + H+ → NADP + Pantoate in the c0csp. Pantoate NADP plus 2 oxidoreductase (EC 1.1.1.169), encoded by unknown gene.

Subsystem: Pantothenate and CoA biosynthesis